Lysine metabolism in Saccharomyces cerevisiae S288C
Subsystem of The Consensus Genome-Scale Metabolic Model of Yeast (hongzhonglu/digital_cell_course), a genome-scale metabolic model of Saccharomyces cerevisiae S288C. It holds 9 reactions and 13 genes.

1. 2-aminoadipate transaminase (r_0018), EC 2.6.1.39, 2.6.1.57, 2.6.1.7
   2-oxoadipic acid + L-glutamate <-> 2-oxoglutarate + L-2-aminoadipate  (cytoplasm)
   Genes: YER152C or ARO8 or BNA3
   Evidence: PMID 10714900, 19342587

2. L-aminoadipate-semialdehyde dehydrogenase (NADPH) (r_0678), EC 1.2.1.31, 1.2.1.95, 2.7.8.7
   ATP + H+ + L-2-aminoadipate + NADPH -> AMP + diphosphate + L-allysine + NADP(+)  (cytoplasm)
   Genes: LYS2 and LYS5
   Evidence: PMID 3928261

3. saccharopine dehydrogenase (NADP, L-glutamate forming) (r_0989), EC 1.5.1.10
   H+ + L-allysine + L-glutamate + NADPH -> H2O + L-saccharopine + NADP(+)  (cytoplasm)
   Genes: LYS9
   Evidence: PMID 3123231

4. saccharopine dehydrogenase (NAD, L-lysine forming) (r_0988), EC 1.5.1.7
   H2O + L-saccharopine + NAD -> 2-oxoglutarate + H+ + L-lysine + NADH  (cytoplasm)
   Genes: LYS1
   Evidence: PMID 3928261

5. 2-methylcitrate dehydratase (r_0027), EC 4.2.1.36
   homocitrate <-> but-1-ene-1,2,4-tricarboxylic acid + H2O  (mitochondrion)
   Genes: LYS4
   Evidence: PMID 5908136
   Note: MetaNetX ID curated (PR #220)

6. homoacontinate hydratase (r_0542), EC 4.2.1.36
   but-1-ene-1,2,4-tricarboxylic acid + H2O <-> homoisocitrate  (mitochondrion)
   Genes: ACO2 or LYS4
   Evidence: PMID 2507177

7. homoisocitrate dehydrogenase (r_0545), EC 1.1.1.87
   homoisocitrate + NAD -> 2-oxoadipic acid + CO2 + NADH  (mitochondrion)
   Genes: LYS12
   Evidence: PMID 10714900
   Note: model.S(606,430) curated (PR #222)

8. S-Adenosyl-L-methionine:histone-L-lysine N6-methyltransferase (r_4193), EC 2.1.1.43
   S-adenosyl-L-methionine + L-lysine-[histone] <-> H+ + S-adenosyl-L-homocysteine + N6-methyl-L-lysine-[histone]  (nucleus)
   Genes: SET1 or DOT1 or SET2
   Note: added after new annotation (PR #142)

9. citrate hydroxymutase (r_4262), EC 4.2.1.-
   citrate <-> isocitrate  (mitochondrion)
   Genes: ACO2
   Note: added after new annotation (PR #142)

Genes: YER152C, ARO8, BNA3, LYS4, ACO2, LYS12, LYS2, LYS5, LYS1, LYS9, SET1, DOT1, SET2